AGORA2 Escherichia coli 2845650: Butanoate metabolism
Organism: Escherichia coli 2845650
10 reactions and 9 genes.

1. (S)-3-Hydroxybutanoyl-coa[c] 3-epimerase, EC 5.1.2.3
   (S)-3-hydroxybutanoyl-CoA(4-) <=> (R)-3-hydroxybutanoyl-CoA(4-)  (cytosol)
   Genes: (EC2845650_RS14760 or EC2845650_RS22935) or (EC2845650_RS22935 or EC2845650_RS14760)

2. Acetyl-CoA:acetoacetyl-CoA transferase, reversible, EC 2.8.3.8
   Acetoacetyl-CoA + Acetate <=> Acetoacetate + Acetyl-CoA  (cytosol)
   Genes: EC2845650_RS11280 and EC2845650_RS11280

3. (R)-3-Hydroxybutanoate:NAD+ oxidoreductase, EC 1.1.1.30
   (R)-3-hydroxybutyrate + NAD+ <=> Acetoacetate + H+ + NADH  (cytosol)
   Genes: EC2845650_RS16950

4. Acetyl-CoA:butyrate-CoA transferase, reversible, EC 2.8.3.8
   Acetate + Butanoyl-CoA <=> Acetyl-CoA + Butyrate  (cytosol)
   Genes: EC2845650_RS11280 and EC2845650_RS11280

5. glutaryl-CoA dehydrogenase, EC 1.3.8.6
   FAD + glutaryl-CoA(5-) + H+ => crotonoyl-CoA(4-) + CO2 + FADH2  (cytosol)

6. acyl-CoA dehydrogenase (butanoyl-CoA), EC 1.3.8.1
   crotonoyl-CoA(4-) + H+ + NADH <=> Butanoyl-CoA + NAD+  (cytosol)
   Genes: EC2845650_RS02280

7. acyl-CoA dehydrogenase (butanoyl-CoA)
   Butanoyl-CoA + FAD => crotonoyl-CoA(4-) + FADH2  (cytosol)
   Genes: WP_001719326.1

8. malate decarboxylating oxidoreductase (decarboxylating), EC 1.1.1.83
   D-Malate + NAD+ => CO2 + NADH + Pyruvate  (cytosol)
   Genes: EC2845650_RS11850 and EC2845650_RS11850

9. succinate-semialdehyde dehydrogenase (NAD), reversible, EC 1.2.1.16, 1.2.1.24
   H2O + NAD+ + Succinic semialdehyde <=> 2 H+ + NADH + Succinate  (cytosol)
   Genes: EC2845650_RS10355

10. succinate-semialdehyde dehydrogenase (NADP), reversible, EC 1.2.1.16
   H2O + NADP+ + Succinic semialdehyde <=> 2 H+ + NADPH + Succinate  (cytosol)
   Genes: EC2845650_RS16555

Genes: EC2845650_RS14760, EC2845650_RS22935, EC2845650_RS11280, EC2845650_RS02280, WP_001719326.1, EC2845650_RS16950, EC2845650_RS11850, EC2845650_RS10355, EC2845650_RS16555